One subsystem of Path2Models BMID000000141943, a genome-scale metabolic model of Nitrobacter winogradskyi (strain Nb-255 / ATCC 25391): 4 reactions and 5 genes.
The model assigns no subsystems; reactions are grouped by the KEGG pathway of their KEGG reaction, so a group may be only a fragment of its pathway. Arrows are two-way because the pipeline did not curate directions.

- 2 Geranylgeranyl diphosphate ⇌ diphosphate(3-) + (1R,2R,3R)-prephytoene diphosphate in the intracellular. Geranylgeranyl-diphosphate:geranylgeranyl-diphosphate geranylgeranyltransferase (EC 2.5.1.32, 2.5.1.99), encoded by Nwi_1766 or Nwi_2271. KEGG R02065.
- diphosphate(3-) + 15-cis-phytoene ⇌ (1R,2R,3R)-prephytoene diphosphate in the intracellular. prephytoene diphosphate:geranylgeranyl-diphosphate geranylgeranyltransferase (EC 2.5.1.32), encoded by Nwi_1766 or Nwi_2271. KEGG R04218.
- diphosphate(3-) + all-trans-phytoene ⇌ (1R,2R,3R)-prephytoene diphosphate in the intracellular. prephytoene diphosphate:geranylgeranyl-diphosphate geranylgeranyltransferase (EC 2.5.1.32, 2.5.1.99), encoded by Nwi_1766 or Nwi_2271 or MetaCyc_GJEG_1799_MONOMER or MetaCyc_GJEG_2314_MONOMER or MetaCyc_GJEG_2315_MONOMER. KEGG R07270.
- 2 Farnesyl diphosphate ⇌ diphosphate(3-) + presqualene diphosphate in the intracellular. farnesyl-diphosphate:farnesyl-diphosphate farnesyltransferase (EC 2.5.1.-, 2.5.1.103, 2.5.1.21, 2.5.1.96), encoded by MetaCyc_GJEG_1799_MONOMER or MetaCyc_GJEG_2314_MONOMER or MetaCyc_GJEG_2315_MONOMER. KEGG R00702.

Genes: Nwi_1766, Nwi_2271, MetaCyc_GJEG_1799_MONOMER, MetaCyc_GJEG_2314_MONOMER, MetaCyc_GJEG_2315_MONOMER

Subsystem: Carotenoid biosynthesis